One subsystem of Lactobacillus plantarum strain P26 (Tjmoutinho/Lactobacillus), a genome-scale metabolic model of Lactiplantibacillus plantarum: 10 reactions and 8 genes.
The model file names no subsystems; reactions are grouped by the subsystem or pathway that their identifiers have in BiGG, VMH, KEGG or MetaCyc, so a group may be only a fragment of its pathway.

1. 2-amino-4-hydroxy-6-(D-erythro-1,2,3-trihydroxypropyl)-7,8-dihydropteridine glycolaldehyde-lyase, EC 4.1.2.25
   Dihydroneopterin ⇌ Glycolaldehyde + 6-hydroxymethyl dihydropterin  (cytosol)
   Genes: 1590_._330_._peg_._2983

2. ATP:2-amino-4-hydroxy-6-hydroxymethyl-7,8-dihydropteridine 6'-pyrophosphotransferase, EC 2.7.6.3
   ATP + 6-hydroxymethyl dihydropterin ⇌ AMP + H+ + 2-Amino-4-hydroxy-6-hydroxymethyl-7-8-dihydropteridinediphosphate  (cytosol)
   Genes: 1590_._330_._peg_._2982

3. 2-amino-4-hydroxy-6-hydroxymethyl-7,8-dihydropteridine-diphosphate:4-aminobenzoate 2-amino-4-hydroxydihydropteridine-6-methenyltransferase, EC 2.5.1.15
   ABEE + 2-Amino-4-hydroxy-6-hydroxymethyl-7-8-dihydropteridinediphosphate → PPi + H+ + Dihydropteroate  (cytosol)
   Genes: 1590_._330_._peg_._2978 or 1590_._330_._peg_._874

4. 2-amino-4-hydroxy-6-hydroxymethyl-7,8-dihydropteridine:4-aminobenzoate 2-amino-4-hydroxydihydropteridine-6-methenyltransferase, EC 2.5.1.15
   ABEE + 6-hydroxymethyl dihydropterin ⇌ H2O + Dihydropteroate  (cytosol)
   Genes: 1590_._330_._peg_._2978 or 1590_._330_._peg_._874

5. 7,8-dihydropteroate:L-glutamate ligase (ADP-forming), EC 6.3.2.12, 6.3.2.17
   ATP + L-Glutamate + Dihydropteroate → ADP + Phosphate + H+ + Dihydrofolate  (cytosol)
   Genes: (1590_._330_._peg_._2980 or 1590_._330_._peg_._3126) and (1590_._330_._peg_._2980 or 1590_._330_._peg_._3126)

6. GTP 8,9-hydrolase, EC 3.5.4.16
   H2O + GTP → Formamidopyrimidine nucleoside triphosphate  (cytosol)
   Genes: 1590_._330_._peg_._2981 or 1590_._330_._peg_._1209

7. formamidopyrimidine nucleoside triphosphate amidohydrolase, EC 3.5.4.16
   H2O + Formamidopyrimidine nucleoside triphosphate ⇌ Formate + H+ + 2,5-Diaminopyrimidine nucleoside triphosphate  (cytosol)
   Genes: 1590_._330_._peg_._2981 or 1590_._330_._peg_._1209

8. 2,5-Diaminopyrimidine nucleoside triphosphate mutase, EC 3.5.4.16
   2,5-Diaminopyrimidine nucleoside triphosphate ⇌ 2,5-Diamino-6-(5'-triphosphoryl-3',4'-trihydroxy-2'-oxopentyl)- amino-4-oxopyrimidine  (cytosol)
   Genes: 1590_._330_._peg_._2981 or 1590_._330_._peg_._1209

9. 2-Amino-4-hydroxy-6-(erythro-1,2,3-trihydroxypropyl) dihydropteridine triphosphate hydrolase, EC 3.5.4.16
   2,5-Diamino-6-(5'-triphosphoryl-3',4'-trihydroxy-2'-oxopentyl)- amino-4-oxopyrimidine → H2O + 7,8-Dihydroneopterin 3'-triphosphate  (cytosol)
   Genes: 1590_._330_._peg_._2981 or 1590_._330_._peg_._1209

10. Tetrahydrofolate:L-glutamate gamma-ligase (ADP-forming), EC 6.3.2.17
   ATP + L-Glutamate + Tetrahydrofolate → ADP + Phosphate + H+ + THF-L-glutamate  (cytosol)
   Genes: (1590_._330_._peg_._2980 or 1590_._330_._peg_._3126) and (1590_._330_._peg_._2980 or 1590_._330_._peg_._3126)

Subsystem: Folate biosynthesis